One subsystem of model_modified (SysBioChalmers/EnzymeConstrained_humanModels), a genome-scale metabolic model of Homo sapiens: 1846 reactions and 344 genes (part 9 of 9).

- dGDP [mitochondria] + dTTP [cytosol] => dGDP [cytosol] + dTTP [mitochondria]. HMR_7837, encoded by SLC25A19.
- ADP [mitochondria] + dGDP [cytosol] => ADP [cytosol] + dGDP [mitochondria]. HMR_6336, encoded by SLC25A19. PMID 14598172.
- dCTP [cytosol] + dGDP [mitochondria] => dCTP [mitochondria] + dGDP [cytosol]. HMR_7843, encoded by SLC25A19.
- dGDP [mitochondria] + dGTP [cytosol] => dGDP [cytosol] + dGTP [mitochondria]. HMR_7851, encoded by SLC25A19.
- dATP [cytosol] + dGDP [mitochondria] => dATP [mitochondria] + dGDP [cytosol]. HMR_7853, encoded by SLC25A19.
- leukotriene B4 [cytosol] <=> leukotriene B4 [peroxisome]. HMR 1104, no gene assigned.
- cholesterol [cytosol] <=> cholesterol [lysosome]. HMR_1917, encoded by HDLBP or NPC1.
- cholesterol [cytosol] <=> cholesterol [Golgi apparatus]. HMR 1916, encoded by HDLBP or NPC1.
- ATP [cytosol] + cholesterol [Golgi apparatus] + H2O [cytosol] => ADP [cytosol] + cholesterol [cytosol] + Pi [cytosol]. HMR_8661, encoded by ABCA1.
- ATP [cytosol] + cholesterol [cytosol] + H2O [cytosol] => ADP [cytosol] + cholesterol [extracellular] + H+ [cytosol] + Pi [cytosol]. Cholesterol Efflux (ATP Depedent), encoded by ABCA1. PMID 10655069, 12600718.
- ATP [cytosol] + cholesterol [Golgi apparatus] + H2O [cytosol] => ADP [cytosol] + cholesterol [cytosol] + H+ [cytosol] + Pi [cytosol]. Cholesterol Efflux (ATP Depedent), Golgi Apparatus (EC 2.8.2.2), encoded by ABCA1. PMID 10655069, 12600718.
- leukotriene B4 [cytosol] <=> leukotriene B4 [endoplasmic reticulum]. HMR_8915, no gene assigned.
- ATP [cytosol] + H2O [cytosol] + noradrenaline [cytosol] => ADP [cytosol] + H+ [cytosol] + noradrenaline [extracellular] + Pi [cytosol]. Secretion of Noradrenaline  via Secretory Vesicle (ATP Driven) (EC 2.7.7.18), encoded by SLC18A2. PMID 12827358, 15383652.
- ATP [cytosol] + H2O [cytosol] + sulfotaurolithocholate [cytosol] => ADP [cytosol] + H+ [cytosol] + Pi [cytosol] + sulfotaurolithocholate [extracellular]. ATP-Binding Cassette (ABC) Tcdb:3.A.1.208.8, encoded by ABCC1. PMID 17404808.
- ATP [cytosol] + H2O [cytosol] + lithocholate [cytosol] => ADP [cytosol] + H+ [cytosol] + lithocholate [extracellular] + Pi [cytosol]. Transport of Lithocholate, Active Transport (EC 6.3.2.11), encoded by ABCC3. PMID 19498215.
- ATP [cytosol] + H2O [cytosol] + 1-Docosahexenoylglycerophosphocholine (Delta 4, 7, 10, 13, 16, 19), Sn1-Lpc (22:6) [cytosol] => ADP [cytosol] + H+ [cytosol] + Pi [cytosol] + 1-Docosahexenoylglycerophosphocholine (Delta 4, 7, 10, 13, 16, 19), Sn1-Lpc (22:6) [extracellular]. Transport of 1-Docosahexenoylglycerophosphocholine (Delta 4, 7, 10, 13, 16, 19), Sn1-Lpc (22:6) (EC 3.6.3.44, 3.6.3.1), encoded by ATP8B1 or ATP8B2 or ABCA1. PMID 9070263, 11355874, 25947375.
- 1-Docosahexenoylglycerophosphocholine (Delta 4, 7, 10, 13, 16, 19), Sn1-Lpc (22:6) [extracellular] => 1-Docosahexenoylglycerophosphocholine (Delta 4, 7, 10, 13, 16, 19), Sn1-Lpc (22:6) [cytosol]. Transport of 1-Docosahexenoylglycerophosphocholine (Delta 4, 7, 10, 13, 16, 19), Sn1-Lpc (22:6), Vescicular (EC 3.6.3.44, 3.6.3.1), no gene assigned. PMID 10856719.
- ATP [cytosol] + H2O [cytosol] + 2-Linoleoylglycerophosphocholine [cytosol] => ADP [cytosol] + H+ [cytosol] + Pi [cytosol] + 2-Linoleoylglycerophosphocholine [extracellular]. Transport of 2-Linoleoylglycerophosphocholine (EC 3.6.3.44, 3.6.3.1), encoded by ATP8B1 or ATP8B2 or ABCA1. PMID 9070263, 11355874, 25947375.
- 2-Linoleoylglycerophosphocholine [extracellular] => 2-Linoleoylglycerophosphocholine [cytosol]. Transport of 2-Linoleoylglycerophosphocholine, Vescicular, no gene assigned. PMID 10856719.
- ATP [cytosol] + H2O [cytosol] + 2-Oleoylglycerophosphocholine [cytosol] => ADP [cytosol] + H+ [cytosol] + Pi [cytosol] + 2-Oleoylglycerophosphocholine [extracellular]. Transport of 2-Oleoylglycerophosphocholine (EC 3.6.3.44, 3.6.3.1), encoded by ATP8B1 or ATP8B2 or ABCA1. PMID 9070263, 11355874, 25947375.
- 2-Oleoylglycerophosphocholine [extracellular] => 2-Oleoylglycerophosphocholine [cytosol]. Transport of 2-Oleoylglycerophosphocholine, Vescicular, no gene assigned. PMID 10856719.
- ATP [cytosol] + H2O [cytosol] + 2-Stearoylglycerophosphocholine [cytosol] => ADP [cytosol] + H+ [cytosol] + Pi [cytosol] + 2-Stearoylglycerophosphocholine [extracellular]. Transport of 2-Stearoylglycerophosphocholine (EC 3.6.3.44, 3.6.3.1), encoded by ATP8B1 or ATP8B2 or ABCA1. PMID 9070263, 11355874, 25947375.
- 2-Stearoylglycerophosphocholine [extracellular] => 2-Stearoylglycerophosphocholine [cytosol]. Transport of 2-Stearoylglycerophosphocholine, Vescicular, no gene assigned. PMID 10856719.
- ATP [cytosol] + H2O [cytosol] + 1-Arachidonoyl-Glycero-3-Phosphocholine [cytosol] => ADP [cytosol] + H+ [cytosol] + Pi [cytosol] + 1-Arachidonoyl-Glycero-3-Phosphocholine [extracellular]. Transport of 1-Arachidonoyl-Glycero-3-Phosphocholine (EC 3.6.3.44, 3.6.3.1), encoded by ATP8B1 or ATP8B2 or ABCA1. PMID 9070263, 11355874, 25947375.
- 1-Arachidonoyl-Glycero-3-Phosphocholine [extracellular] => 1-Arachidonoyl-Glycero-3-Phosphocholine [cytosol]. Transport of 1-Arachidonoyl-Glycero-3-Phosphocholine, Vescicular, no gene assigned. PMID 10856719.
- ATP [cytosol] + H2O [cytosol] + 1-Docosahexaenoylglycerophosphocholine [cytosol] => ADP [cytosol] + H+ [cytosol] + Pi [cytosol] + 1-Docosahexaenoylglycerophosphocholine [extracellular]. Transport of 1-Docosahexaenoylglycerophosphocholine (EC 3.6.3.44, 3.6.3.1), encoded by ATP8B1 or ATP8B2 or ABCA1. PMID 9070263, 11355874, 25947375.
- 1-Docosahexaenoylglycerophosphocholine [extracellular] => 1-Docosahexaenoylglycerophosphocholine [cytosol]. Transport of 1-Docosahexaenoylglycerophosphocholine, Vescicular, no gene assigned. PMID 10856719.
- ATP [cytosol] + H2O [cytosol] + 1-Eicosadienoylglycerophosphocholine (Delta 11,14) [cytosol] => ADP [cytosol] + H+ [cytosol] + Pi [cytosol] + 1-Eicosadienoylglycerophosphocholine (Delta 11,14) [extracellular]. Transport of 1-Eicosadienoylglycerophosphocholine (Delta 11, 14) (EC 3.6.3.44, 3.6.3.1), encoded by ATP8B1 or ATP8B2 or ABCA1. PMID 9070263, 11355874, 25947375.
- 1-Eicosadienoylglycerophosphocholine (Delta 11,14) [extracellular] => 1-Eicosadienoylglycerophosphocholine (Delta 11,14) [cytosol]. Transport of 1-Eicosadienoylglycerophosphocholine (Delta 11, 14), Vescicular, no gene assigned. PMID 10856719.
- ATP [cytosol] + H2O [cytosol] + 1-Eicosatrienoylglycerophosphocholine (Delta 11, 14, 17) [cytosol] => ADP [cytosol] + H+ [cytosol] + Pi [cytosol] + 1-Eicosatrienoylglycerophosphocholine (Delta 11, 14, 17) [extracellular]. Transport of 1-Eicosatrienoylglycerophosphocholine (Delta 11, 14, 17) (EC 3.6.3.44, 3.6.3.1), encoded by ATP8B1 or ATP8B2 or ABCA1. PMID 9070263, 11355874, 25947375.
- 1-Eicosatrienoylglycerophosphocholine (Delta 11, 14, 17) [extracellular] => 1-Eicosatrienoylglycerophosphocholine (Delta 11, 14, 17) [cytosol]. Transport of 1-Eicosatrienoylglycerophosphocholine (Delta 11, 14, 17), Vescicular, no gene assigned. PMID 10856719.
- ATP [cytosol] + H2O [cytosol] + 1-Heptadecanoylglycerophosphocholine [cytosol] => ADP [cytosol] + H+ [cytosol] + Pi [cytosol] + 1-Heptadecanoylglycerophosphocholine [extracellular]. Transport of 1-Heptadecanoylglycerophosphocholine (EC 3.6.3.44, 3.6.3.1), encoded by ATP8B1 or ATP8B2 or ABCA1. PMID 9070263, 11355874, 25947375.
- 1-Heptadecanoylglycerophosphocholine [extracellular] => 1-Heptadecanoylglycerophosphocholine [cytosol]. Transport of 1-Heptadecanoylglycerophosphocholine, Vescicular, no gene assigned. PMID 10856719.
- ATP [cytosol] + H2O [cytosol] + 1-Linoleoylglycerophosphocholine (Delta 9,12) [cytosol] => ADP [cytosol] + H+ [cytosol] + Pi [cytosol] + 1-Linoleoylglycerophosphocholine (Delta 9,12) [extracellular]. Transport of 1-Linoleoylglycerophosphocholine (Delta 9, 12) (EC 3.6.3.44, 3.6.3.1), encoded by ATP8B1 or ATP8B2 or ABCA1. PMID 9070263, 11355874, 25947375.
- 1-Linoleoylglycerophosphocholine (Delta 9,12) [extracellular] => 1-Linoleoylglycerophosphocholine (Delta 9,12) [cytosol]. Transport of 1-Linoleoylglycerophosphocholine (Delta 9, 12), Vescicular (EC 3.6.3.44, 3.6.3.1), no gene assigned. PMID 10856719.
- ATP [cytosol] + H2O [cytosol] + 1-Myristoylglycerophosphocholine [cytosol] => ADP [cytosol] + H+ [cytosol] + Pi [cytosol] + 1-Myristoylglycerophosphocholine [extracellular]. Transport of 1-Myristoylglycerophosphocholine (EC 3.6.3.44, 3.6.3.1), encoded by ATP8B1 or ATP8B2 or ABCA1. PMID 9070263, 11355874, 25947375.
- 1-Myristoylglycerophosphocholine [extracellular] => 1-Myristoylglycerophosphocholine [cytosol]. Transport of 1-Myristoylglycerophosphocholine, Vescicular, no gene assigned. PMID 10856719.
- ATP [cytosol] + H2O [cytosol] + 1-Pentadecanoylglycerophosphocholine, Sn1-Lpc (15:0) [cytosol] => ADP [cytosol] + H+ [cytosol] + Pi [cytosol] + 1-Pentadecanoylglycerophosphocholine, Sn1-Lpc (15:0) [extracellular]. Transport of 1-Pentadecanoylglycerophosphocholine, Sn1-Lpc (15:0) (EC 3.6.3.44, 3.6.3.1), encoded by ATP8B1 or ATP8B2 or ABCA1. PMID 9070263, 11355874, 25947375.
- 1-Pentadecanoylglycerophosphocholine, Sn1-Lpc (15:0) [extracellular] => 1-Pentadecanoylglycerophosphocholine, Sn1-Lpc (15:0) [cytosol]. Transport of 1-Pentadecanoylglycerophosphocholine, Sn1-Lpc (15:0), Vescicular, no gene assigned. PMID 10856719.
- ATP [cytosol] + H2O [cytosol] + 1-Octadeca-Trienoylglycerophosphocholine, Sn1-Lpc (18:3, Delta 9, 12, 15) [cytosol] => ADP [cytosol] + H+ [cytosol] + Pi [cytosol] + 1-Octadeca-Trienoylglycerophosphocholine, Sn1-Lpc (18:3, Delta 9, 12, 15) [extracellular]. Transport of 1-Octadeca-Trienoylglycerophosphocholine, Sn1-Lpc (18:3, Delta 9, 12, 15) (EC 3.6.3.44, 3.6.3.1), encoded by ATP8B1 or ATP8B2 or ABCA1. PMID 9070263, 11355874, 25947375.
- 1-Octadeca-Trienoylglycerophosphocholine, Sn1-Lpc (18:3, Delta 9, 12, 15) [extracellular] => 1-Octadeca-Trienoylglycerophosphocholine, Sn1-Lpc (18:3, Delta 9, 12, 15) [cytosol]. Transport of 1-Octadeca-Trienoylglycerophosphocholine, Sn1-Lpc (18:3, Delta 9, 12, 15), Vescicular, no gene assigned. PMID 10856719.
- ATP [cytosol] + H2O [cytosol] + 1-Octadeca-Trienoylglycerophosphocholine, Sn1-Lpc (18:3, Delta 6, 9, 12) [cytosol] => ADP [cytosol] + H+ [cytosol] + Pi [cytosol] + 1-Octadeca-Trienoylglycerophosphocholine, Sn1-Lpc (18:3, Delta 6, 9, 12) [extracellular]. Transport of 1-Octadeca-Trienoylglycerophosphocholine, Sn1-Lpc (18:3, Delta 6, 9, 12) (EC 3.6.3.44, 3.6.3.1), encoded by ATP8B1 or ATP8B2 or ABCA1. PMID 9070263, 11355874, 25947375.
- 1-Octadeca-Trienoylglycerophosphocholine, Sn1-Lpc (18:3, Delta 6, 9, 12) [extracellular] => 1-Octadeca-Trienoylglycerophosphocholine, Sn1-Lpc (18:3, Delta 6, 9, 12) [cytosol]. Transport of 1-Octadeca-Trienoylglycerophosphocholine, Sn1-Lpc (18:3, Delta 6, 9, 12), Vescicular, no gene assigned. PMID 10856719.
- ATP [cytosol] + H2O [cytosol] + 1-Nonadecanoylglycerophosphocholine, Sn1-Lpc (19:0) [cytosol] => ADP [cytosol] + H+ [cytosol] + Pi [cytosol] + 1-Nonadecanoylglycerophosphocholine, Sn1-Lpc (19:0) [extracellular]. Transport of 1-NoNADecanoylglycerophosphocholine, Sn1-Lpc (19:0) (EC 3.6.3.44, 3.6.3.1), encoded by ATP8B1 or ATP8B2 or ABCA1. PMID 9070263, 11355874, 25947375.
- 1-Nonadecanoylglycerophosphocholine, Sn1-Lpc (19:0) [extracellular] => 1-Nonadecanoylglycerophosphocholine, Sn1-Lpc (19:0) [cytosol]. Transport of 1-NoNADecanoylglycerophosphocholine, Sn1-Lpc (19:0), Vescicular (EC 3.6.3.44, 3.6.3.1), no gene assigned. PMID 10856719.
- ATP [cytosol] + H2O [cytosol] + 1-Eicosenoylglycerophosphocholine (Delta 11) ,Sn1-Lpc (20:1) [cytosol] => ADP [cytosol] + H+ [cytosol] + Pi [cytosol] + 1-Eicosenoylglycerophosphocholine (Delta 11) ,Sn1-Lpc (20:1) [extracellular]. Transport of 1-Eicosenoylglycerophosphocholine (Delta 11) , Sn1-Lpc (20:1) (EC 3.6.3.44, 3.6.3.1), encoded by ATP8B1 or ATP8B2 or ABCA1. PMID 9070263, 11355874, 25947375.
- 1-Eicosenoylglycerophosphocholine (Delta 11) ,Sn1-Lpc (20:1) [extracellular] => 1-Eicosenoylglycerophosphocholine (Delta 11) ,Sn1-Lpc (20:1) [cytosol]. Transport of 1-Eicosenoylglycerophosphocholine (Delta 11) , Sn1-Lpc (20:1), Vescicular (EC 3.6.3.44, 3.6.3.1), no gene assigned. PMID 10856719.
- ATP [cytosol] + H2O [cytosol] + 1-Dihomo-Linolenoylglycerophosphocholine (20:3, Delta 8, 11, 14), Lysopc A C20:3 [cytosol] => ADP [cytosol] + H+ [cytosol] + Pi [cytosol] + 1-Dihomo-Linolenoylglycerophosphocholine (20:3, Delta 8, 11, 14), Lysopc A C20:3 [extracellular]. Transport of 1-Dihomo-Linolenoylglycerophosphocholine (20:3, Delta 8, 11, 14), Lysopc A C20:3 (EC 3.6.3.44, 3.6.3.1), encoded by ATP8B1 or ATP8B2 or ABCA1. PMID 9070263, 11355874, 25947375.
- 1-Dihomo-Linolenoylglycerophosphocholine (20:3, Delta 8, 11, 14), Lysopc A C20:3 [extracellular] => 1-Dihomo-Linolenoylglycerophosphocholine (20:3, Delta 8, 11, 14), Lysopc A C20:3 [cytosol]. Transport of 1-Dihomo-Linolenoylglycerophosphocholine (20:3, Delta 8, 11, 14), Lysopc A C20:3, Vescicular (EC 3.6.3.44, 3.6.3.1), no gene assigned. PMID 10856719.
- ATP [cytosol] + H2O [cytosol] + 1-Eicosatetraenoylglycerophosphocholine (Delta 8, 11, 14, 17), Sn1-Lpc (20:4) [cytosol] => ADP [cytosol] + H+ [cytosol] + Pi [cytosol] + 1-Eicosatetraenoylglycerophosphocholine (Delta 8, 11, 14, 17), Sn1-Lpc (20:4) [extracellular]. Transport of 1-Eicosatetraenoylglycerophosphocholine (Delta 8, 11, 14, 17), Sn1-Lpc (20:4) (EC 3.6.3.44, 3.6.3.1), encoded by ATP8B1 or ATP8B2 or ABCA1. PMID 9070263, 11355874, 25947375.
- 1-Eicosatetraenoylglycerophosphocholine (Delta 8, 11, 14, 17), Sn1-Lpc (20:4) [extracellular] => 1-Eicosatetraenoylglycerophosphocholine (Delta 8, 11, 14, 17), Sn1-Lpc (20:4) [cytosol]. Transport of 1-Eicosatetraenoylglycerophosphocholine (Delta 8, 11, 14, 17), Sn1-Lpc (20:4), Vescicular (EC 3.6.3.44, 3.6.3.1), no gene assigned. PMID 10856719.
- ATP [cytosol] + H2O [cytosol] + 1-Eicosapentenoylglycerophosphocholine (Delta 5, 8, 11, 14, 17), Sn1-Lpc (20:5) [cytosol] => ADP [cytosol] + H+ [cytosol] + Pi [cytosol] + 1-Eicosapentenoylglycerophosphocholine (Delta 5, 8, 11, 14, 17), Sn1-Lpc (20:5) [extracellular]. Transport of 1-Eicosapentenoylglycerophosphocholine (Delta 5, 8, 11, 14, 17), Sn1-Lpc (20:5) (EC 3.6.3.44, 3.6.3.1), encoded by ATP8B1 or ATP8B2 or ABCA1. PMID 9070263, 11355874, 25947375.
- 1-Eicosapentenoylglycerophosphocholine (Delta 5, 8, 11, 14, 17), Sn1-Lpc (20:5) [extracellular] => 1-Eicosapentenoylglycerophosphocholine (Delta 5, 8, 11, 14, 17), Sn1-Lpc (20:5) [cytosol]. Transport of 1-Eicosapentenoylglycerophosphocholine (Delta 5, 8, 11, 14, 17), Sn1-Lpc (20:5), Vescicular (EC 3.6.3.44, 3.6.3.1), no gene assigned. PMID 10856719.
- ATP [cytosol] + H2O [cytosol] + 1-Docosatetraenoylglycerophosphocholine (Delta 7, 10, 13, 16), Sn1-Lpc (22:4) [cytosol] => ADP [cytosol] + H+ [cytosol] + Pi [cytosol] + 1-Docosatetraenoylglycerophosphocholine (Delta 7, 10, 13, 16), Sn1-Lpc (22:4) [extracellular]. Transport of 1-Docosatetraenoylglycerophosphocholine (Delta 7, 10, 13, 16), Sn1-Lpc (22:4) (EC 3.6.3.44, 3.6.3.1), encoded by ATP8B1 or ATP8B2 or ABCA1. PMID 9070263, 11355874, 25947375.
- 1-Docosatetraenoylglycerophosphocholine (Delta 7, 10, 13, 16), Sn1-Lpc (22:4) [extracellular] => 1-Docosatetraenoylglycerophosphocholine (Delta 7, 10, 13, 16), Sn1-Lpc (22:4) [cytosol]. Transport of 1-Docosatetraenoylglycerophosphocholine (Delta 7, 10, 13, 16), Sn1-Lpc (22:4), Vescicular (EC 3.6.3.44, 3.6.3.1), no gene assigned. PMID 10856719.
- ATP [cytosol] + H2O [cytosol] + 1-Docosapentenoylglycerophosphocholine (Delta 7, 10, 13, 16, 19), Sn1-Lpc (22:5)-W3 [cytosol] => ADP [cytosol] + H+ [cytosol] + Pi [cytosol] + 1-Docosapentenoylglycerophosphocholine (Delta 7, 10, 13, 16, 19), Sn1-Lpc (22:5)-W3 [extracellular]. Transport of 1-Docosapentenoylglycerophosphocholine (Delta 7, 10, 13, 16, 19), Sn1-Lpc (22:5)-W3 (EC 3.6.3.44, 3.6.3.1), encoded by ATP8B1 or ATP8B2 or ABCA1. PMID 9070263, 11355874, 25947375.
- 1-Docosapentenoylglycerophosphocholine (Delta 7, 10, 13, 16, 19), Sn1-Lpc (22:5)-W3 [extracellular] => 1-Docosapentenoylglycerophosphocholine (Delta 7, 10, 13, 16, 19), Sn1-Lpc (22:5)-W3 [cytosol]. Transport of 1-Docosapentenoylglycerophosphocholine (Delta 7, 10, 13, 16, 19), Sn1-Lpc (22:5)-W3, Vescicular (EC 3.6.3.44, 3.6.3.1), no gene assigned. PMID 10856719.
- ATP [cytosol] + H2O [cytosol] + 1-Docosapentenoylglycerophosphocholine (Delta 4, 7, 10, 13, 16), Sn1-Lpc (22:5)-W6 [cytosol] => ADP [cytosol] + H+ [cytosol] + Pi [cytosol] + 1-Docosapentenoylglycerophosphocholine (Delta 4, 7, 10, 13, 16), Sn1-Lpc (22:5)-W6 [extracellular]. Transport of 1-Docosapentenoylglycerophosphocholine (Delta 4, 7, 10, 13, 16), Sn1-Lpc (22:5)-W6 (EC 3.6.3.44, 3.6.3.1), encoded by ATP8B1 or ATP8B2 or ABCA1. PMID 9070263, 11355874, 25947375.
- 1-Docosapentenoylglycerophosphocholine (Delta 4, 7, 10, 13, 16), Sn1-Lpc (22:5)-W6 [extracellular] => 1-Docosapentenoylglycerophosphocholine (Delta 4, 7, 10, 13, 16), Sn1-Lpc (22:5)-W6 [cytosol]. Transport of 1-Docosapentenoylglycerophosphocholine (Delta 4, 7, 10, 13, 16), Sn1-Lpc (22:5)-W6, Vescicular (EC 3.6.3.44, 3.6.3.1), no gene assigned. PMID 10856719.
- ATP [cytosol] + H2O [cytosol] + 1-Lignocericylglycerophosphocholine (24:0), Lysopc A C24 [cytosol] => ADP [cytosol] + H+ [cytosol] + Pi [cytosol] + 1-Lignocericylglycerophosphocholine (24:0), Lysopc A C24 [extracellular]. Transport of 1-Lignocericylglycerophosphocholine (24:0), Lysopc A C24 (EC 3.6.3.44, 3.6.3.1), encoded by ATP8B1 or ATP8B2 or ABCA1. PMID 9070263, 11355874, 25947375.
- 1-Lignocericylglycerophosphocholine (24:0), Lysopc A C24 [extracellular] => 1-Lignocericylglycerophosphocholine (24:0), Lysopc A C24 [cytosol]. Transport of 1-Lignocericylglycerophosphocholine (24:0), Lysopc A C24, Vescicular (EC 3.6.3.44, 3.6.3.1), no gene assigned. PMID 10856719.
- ATP [cytosol] + H2O [cytosol] + 1-Oleoylglycerophosphocholine (Delta 9) [cytosol] => ADP [cytosol] + H+ [cytosol] + Pi [cytosol] + 1-Oleoylglycerophosphocholine (Delta 9) [extracellular]. Transport of 1-Oleoylglycerophosphocholine (Delta 9) (EC 3.6.3.44, 3.6.3.1), encoded by ATP8B1 or ATP8B2 or ABCA1. PMID 9070263, 11355874, 25947375.
- 1-Oleoylglycerophosphocholine (Delta 9) [extracellular] => 1-Oleoylglycerophosphocholine (Delta 9) [cytosol]. Transport of 1-Oleoylglycerophosphocholine (Delta 9), Vescicular (EC 3.6.3.44, 3.6.3.1), no gene assigned. PMID 10856719.
- ATP [cytosol] + H2O [cytosol] + 1-Palmitoleoylglycerophosphocholine (Delta 9) [cytosol] => ADP [cytosol] + H+ [cytosol] + Pi [cytosol] + 1-Palmitoleoylglycerophosphocholine (Delta 9) [extracellular]. Transport of 1-Palmitoleoylglycerophosphocholine (Delta 9) (EC 3.6.3.44, 3.6.3.1), encoded by ATP8B1 or ATP8B2 or ABCA1. PMID 9070263, 11355874, 25947375.
- 1-Palmitoleoylglycerophosphocholine (Delta 9) [extracellular] => 1-Palmitoleoylglycerophosphocholine (Delta 9) [cytosol]. Transport of 1-Palmitoleoylglycerophosphocholine (Delta 9), Vescicular (EC 3.6.3.44, 3.6.3.1), no gene assigned. PMID 10856719.
- ATP [cytosol] + H2O [cytosol] + 1-Stearoylglycerophosphocholine [cytosol] => ADP [cytosol] + H+ [cytosol] + Pi [cytosol] + 1-Stearoylglycerophosphocholine [extracellular]. Transport of 1-Stearoylglycerophosphocholine (EC 3.6.3.44, 3.6.3.1), encoded by ATP8B1 or ATP8B2 or ABCA1. PMID 9070263, 11355874, 25947375.
- 1-Stearoylglycerophosphocholine [extracellular] => 1-Stearoylglycerophosphocholine [cytosol]. Transport of 1-Stearoylglycerophosphocholine, Vescicular (EC 3.6.3.44, 3.6.3.1), no gene assigned. PMID 10856719.
- ATP [cytosol] + H2O [cytosol] + 1-Didecanoylglycerophosphoethanolamine (C12:0 Pe) [cytosol] => ADP [cytosol] + H+ [cytosol] + Pi [cytosol] + 1-Didecanoylglycerophosphoethanolamine (C12:0 Pe) [extracellular]. Transport of 1-Didecanoylglycerophosphoethanolamine (C12:0 Pe) (EC 3.6.3.1), encoded by ATP11A or ATP11C. PMID 25947375.
- 1-Didecanoylglycerophosphoethanolamine (C12:0 Pe) [extracellular] => 1-Didecanoylglycerophosphoethanolamine (C12:0 Pe) [cytosol]. Transport of 1-Didecanoylglycerophosphoethanolamine (C12:0 Pe), Vescicular (EC 3.6.3.44, 3.6.3.1), no gene assigned. PMID 10856719.
- ATP [cytosol] + H2O [cytosol] + 1-Tridecanoylglycerophosphoethanolamine (C13:0 Pe) [cytosol] => ADP [cytosol] + H+ [cytosol] + Pi [cytosol] + 1-Tridecanoylglycerophosphoethanolamine (C13:0 Pe) [extracellular]. Transport of 1-Tridecanoylglycerophosphoethanolamine (C13:0 Pe) (EC 3.6.3.1), encoded by ATP11A or ATP11C. PMID 25947375.
- 1-Tridecanoylglycerophosphoethanolamine (C13:0 Pe) [extracellular] => 1-Tridecanoylglycerophosphoethanolamine (C13:0 Pe) [cytosol]. Transport of 1-Tridecanoylglycerophosphoethanolamine (C13:0 Pe), Vescicular (EC 3.6.3.44, 3.6.3.1), no gene assigned. PMID 10856719.
- ATP [cytosol] + H2O [cytosol] + 1-Myristoylglycerophosphoethanolamine (C14:0 Pe) [cytosol] => ADP [cytosol] + H+ [cytosol] + Pi [cytosol] + 1-Myristoylglycerophosphoethanolamine (C14:0 Pe) [extracellular]. Transport of 1-Myristoylglycerophosphoethanolamine (C14:0 Pe) (EC 3.6.3.1), encoded by ATP11A or ATP11C. PMID 25947375.
- 1-Myristoylglycerophosphoethanolamine (C14:0 Pe) [extracellular] => 1-Myristoylglycerophosphoethanolamine (C14:0 Pe) [cytosol]. Transport of 1-Myristoylglycerophosphoethanolamine (C14:0 Pe), Vescicular (EC 3.6.3.44, 3.6.3.1), no gene assigned. PMID 10856719.
- ATP [cytosol] + H2O [cytosol] + 1-Pentadecanoylglycerophosphoethanolamine (C15:0 Pe) [cytosol] => ADP [cytosol] + H+ [cytosol] + Pi [cytosol] + 1-Pentadecanoylglycerophosphoethanolamine (C15:0 Pe) [extracellular]. Transport of 1-Pentadecanoylglycerophosphoethanolamine (C15:0 Pe) (EC 3.6.3.1), encoded by ATP11A or ATP11C. PMID 25947375.
- 1-Pentadecanoylglycerophosphoethanolamine (C15:0 Pe) [extracellular] => 1-Pentadecanoylglycerophosphoethanolamine (C15:0 Pe) [cytosol]. Transport of 1-Pentadecanoylglycerophosphoethanolamine (C15:0 Pe), Vescicular (EC 3.6.3.44, 3.6.3.1), no gene assigned. PMID 10856719.
- ATP [cytosol] + H2O [cytosol] + 1-Hexadecenoylglycerophosphoethanolamine (C16:1 Pe, Delta 9) [cytosol] => ADP [cytosol] + H+ [cytosol] + Pi [cytosol] + 1-Hexadecenoylglycerophosphoethanolamine (C16:1 Pe, Delta 9) [extracellular]. Transport of 1-Hexadecenoylglycerophosphoethanolamine (C16:1 Pe, Delta 9) (EC 3.6.3.1), encoded by ATP11A or ATP11C. PMID 25947375.
- 1-Hexadecenoylglycerophosphoethanolamine (C16:1 Pe, Delta 9) [extracellular] => 1-Hexadecenoylglycerophosphoethanolamine (C16:1 Pe, Delta 9) [cytosol]. Transport of 1-Hexadecenoylglycerophosphoethanolamine (C16:1 Pe, Delta 9), Vescicular (EC 3.6.3.44, 3.6.3.1), no gene assigned. PMID 10856719.
- ATP [cytosol] + H2O [cytosol] + 1-Heptadecanoylglycerophosphoethanolamine (C17:0 Pe) [cytosol] => ADP [cytosol] + H+ [cytosol] + Pi [cytosol] + 1-Heptadecanoylglycerophosphoethanolamine (C17:0 Pe) [extracellular]. Transport of 1-Heptadecanoylglycerophosphoethanolamine (C17:0 Pe) (EC 3.6.3.1), encoded by ATP11A or ATP11C. PMID 25947375.
- 1-Heptadecanoylglycerophosphoethanolamine (C17:0 Pe) [extracellular] => 1-Heptadecanoylglycerophosphoethanolamine (C17:0 Pe) [cytosol]. Transport of 1-Heptadecanoylglycerophosphoethanolamine (C17:0 Pe), Vescicular (EC 3.6.3.44, 3.6.3.1), no gene assigned. PMID 10856719.
- ATP [cytosol] + H2O [cytosol] + 1-Eicosatrienoylglycerophosphoethanolamine (Delta 11, 14, 17), Lpe (20:3) [cytosol] => ADP [cytosol] + H+ [cytosol] + Pi [cytosol] + 1-Eicosatrienoylglycerophosphoethanolamine (Delta 11, 14, 17), Lpe (20:3) [extracellular]. 1-Eicosatrienoylglycerophosphoethanolamine (Delta 11, 14, 17), Lpe (20:3) (EC 3.6.3.1), encoded by ATP11A or ATP11C. PMID 25947375.
- 1-Eicosatrienoylglycerophosphoethanolamine (Delta 11, 14, 17), Lpe (20:3) [extracellular] => 1-Eicosatrienoylglycerophosphoethanolamine (Delta 11, 14, 17), Lpe (20:3) [cytosol]. 1-Eicosatrienoylglycerophosphoethanolamine (Delta 11, 14, 17), Lpe (20:3), Vescicular (EC 3.6.3.44, 3.6.3.1), no gene assigned. PMID 10856719.
- ATP [cytosol] + H2O [cytosol] + 1-Docosahexenoylglyceroethanolamine (Delta 4, 7, 10, 13, 16, 19), Lpe (22:6) [cytosol] => ADP [cytosol] + H+ [cytosol] + Pi [cytosol] + 1-Docosahexenoylglyceroethanolamine (Delta 4, 7, 10, 13, 16, 19), Lpe (22:6) [extracellular]. Transport of 1-Docosahexenoylglyceroethanolamine (Delta 4, 7, 10, 13, 16, 19), Lpe (22:6) (EC 3.6.3.1), encoded by ATP11A or ATP11C. PMID 25947375.
- 1-Docosahexenoylglyceroethanolamine (Delta 4, 7, 10, 13, 16, 19), Lpe (22:6) [extracellular] => 1-Docosahexenoylglyceroethanolamine (Delta 4, 7, 10, 13, 16, 19), Lpe (22:6) [cytosol]. Transport of 1-Docosahexenoylglyceroethanolamine (Delta 4, 7, 10, 13, 16, 19), Lpe (22:6), Vescicular (EC 3.6.3.44, 3.6.3.1), no gene assigned. PMID 10856719.
- ATP [cytosol] + H2O [cytosol] + 2-Linoleoylglycerophosphoethanolamine [cytosol] => ADP [cytosol] + H+ [cytosol] + Pi [cytosol] + 2-Linoleoylglycerophosphoethanolamine [extracellular]. Transport of 2-Linoleoylglycerophosphoethanolamine (EC 3.6.3.1), encoded by ATP11A or ATP11C. PMID 25947375.
- 2-Linoleoylglycerophosphoethanolamine [extracellular] => 2-Linoleoylglycerophosphoethanolamine [cytosol]. Transport of 2-Linoleoylglycerophosphoethanolamine, Vescicular (EC 3.6.3.44, 3.6.3.1), no gene assigned. PMID 10856719.
- ATP [cytosol] + H2O [cytosol] + 1-Arachidonoyl-Sn-Glycero-3-Phosphoethanolamine [cytosol] => ADP [cytosol] + H+ [cytosol] + Pi [cytosol] + 1-Arachidonoyl-Sn-Glycero-3-Phosphoethanolamine [extracellular]. Transport of 1-Arachidonoyl-Sn-Glycero-3-Phosphoethanolamine (EC 3.6.3.1), encoded by ATP11A or ATP11C. PMID 25947375.
- 1-Arachidonoyl-Sn-Glycero-3-Phosphoethanolamine [extracellular] => 1-Arachidonoyl-Sn-Glycero-3-Phosphoethanolamine [cytosol]. Transport of 1-Arachidonoyl-Sn-Glycero-3-Phosphoethanolamine, Vescicular (EC 3.6.3.44, 3.6.3.1), no gene assigned. PMID 10856719.
- ATP [cytosol] + H2O [cytosol] + 1-Dihomo-Linolenoylglycerophosphoethanolamine (20:3, Delta 8, 11, 14) [cytosol] => ADP [cytosol] + H+ [cytosol] + Pi [cytosol] + 1-Dihomo-Linolenoylglycerophosphoethanolamine (20:3, Delta 8, 11, 14) [extracellular]. Transport of 1-Dihomo-Linolenoylglycerophosphoethanolamine (20:3, Delta 8, 11, 14) (EC 3.6.3.1), encoded by ATP11A or ATP11C. PMID 25947375.
- 1-Dihomo-Linolenoylglycerophosphoethanolamine (20:3, Delta 8, 11, 14) [extracellular] => 1-Dihomo-Linolenoylglycerophosphoethanolamine (20:3, Delta 8, 11, 14) [cytosol]. Transport of 1-Dihomo-Linolenoylglycerophosphoethanolamine (20:3, Delta 8, 11, 14), Vescicular (EC 3.6.3.44, 3.6.3.1), no gene assigned. PMID 10856719.
- ATP [cytosol] + H2O [cytosol] + 1-Linoleoylglycerophosphoethanolamine (Delta 9,12) [cytosol] => ADP [cytosol] + H+ [cytosol] + Pi [cytosol] + 1-Linoleoylglycerophosphoethanolamine (Delta 9,12) [extracellular]. Transport of 1-Linoleoylglycerophosphoethanolamine (Delta 9, 12) (EC 3.6.3.1), encoded by ATP11A or ATP11C. PMID 25947375.
- 1-Linoleoylglycerophosphoethanolamine (Delta 9,12) [extracellular] => 1-Linoleoylglycerophosphoethanolamine (Delta 9,12) [cytosol]. Transport of 1-Linoleoylglycerophosphoethanolamine (Delta 9, 12), Vescicular (EC 3.6.3.44, 3.6.3.1), no gene assigned. PMID 10856719.
- ATP [cytosol] + H2O [cytosol] + 1-Palmitoylglycerophosphoethanolamine [cytosol] => ADP [cytosol] + H+ [cytosol] + Pi [cytosol] + 1-Palmitoylglycerophosphoethanolamine [extracellular]. Transport of 1-Palmitoylglycerophosphoethanolamine (EC 3.6.3.1), encoded by ATP11A or ATP11C. PMID 25947375.
- 1-Palmitoylglycerophosphoethanolamine [extracellular] => 1-Palmitoylglycerophosphoethanolamine [cytosol]. Transport of 1-Palmitoylglycerophosphoethanolamine, Vescicular (EC 3.6.3.1), no gene assigned. PMID 10856719.
- ATP [cytosol] + H2O [cytosol] + 1-Oleoylglycerophosphoethanolamine (Delta 9) [cytosol] => ADP [cytosol] + H+ [cytosol] + Pi [cytosol] + 1-Oleoylglycerophosphoethanolamine (Delta 9) [extracellular]. Transport of 1-Oleoylglycerophosphoethanolamine (Delta 9) (EC 3.6.3.1), encoded by ATP11A or ATP11C. PMID 25947375.
- 1-Oleoylglycerophosphoethanolamine (Delta 9) [extracellular] => 1-Oleoylglycerophosphoethanolamine (Delta 9) [cytosol]. Transport of 1-Oleoylglycerophosphoethanolamine (Delta 9), Vescicular (EC 3.6.3.1), no gene assigned. PMID 10856719.
- ATP [cytosol] + H2O [cytosol] + 1-Palmitoylglycerophosphocholine [cytosol] => ADP [cytosol] + H+ [cytosol] + Pi [cytosol] + 1-Palmitoylglycerophosphocholine [extracellular]. Transport of 1-Palmitoylglycerophosphocholine (EC 3.6.3.44, 3.6.3.1), encoded by ATP8B1 or ATP8B2 or ABCA1. PMID 9070263, 11355874, 25947375.
- 1-Palmitoylglycerophosphocholine [extracellular] => 1-Palmitoylglycerophosphocholine [cytosol]. Transport of 1-Palmitoylglycerophosphocholine, Vescicular (EC 3.6.3.44, 3.6.3.1), no gene assigned. PMID 10856719.
- ATP [cytosol] + H2O [cytosol] + 1-Stearoylglycerophosphoethanolamine [cytosol] => ADP [cytosol] + H+ [cytosol] + Pi [cytosol] + 1-Stearoylglycerophosphoethanolamine [extracellular]. Transport of 1-Stearoylglycerophosphoethanolamine (EC 3.6.3.1), encoded by ATP11A or ATP11C. PMID 25947375.
- 1-Stearoylglycerophosphoethanolamine [extracellular] => 1-Stearoylglycerophosphoethanolamine [cytosol]. Transport of 1-Stearoylglycerophosphoethanolamine, Vescicular (EC 3.6.3.1), no gene assigned. PMID 10856719.
- ATP [cytosol] + H2O [cytosol] + Sm (D18:0/24:1), Sphingomyelin [cytosol] => ADP [cytosol] + H+ [cytosol] + Pi [cytosol] + Sm (D18:0/24:1), Sphingomyelin [extracellular]. Transport of Sphingomyelin (D18:0/24:1), Active Transport (EC 3.6.3.44), encoded by ABCC1.
- Sm (D18:0/24:1), Sphingomyelin [extracellular] => Sm (D18:0/24:1), Sphingomyelin [cytosol]. Transport of Sphingomyelin (D18:0/24:1) Vescicular Transport (EC 3.6.3.1), no gene assigned. PMID 11581500, 10856719.
- ATP [cytosol] + H2O [cytosol] + Sm (D18:1/14:0), Sphingomyelin [cytosol] => ADP [cytosol] + H+ [cytosol] + Pi [cytosol] + Sm (D18:1/14:0), Sphingomyelin [extracellular]. Transport of Sphingomyelin (D18:1/14:0), Active Transport (EC 3.6.3.44), encoded by ABCC1.
- Sm (D18:1/14:0), Sphingomyelin [extracellular] => Sm (D18:1/14:0), Sphingomyelin [cytosol]. Transport of Sphingomyelin (D18:1/14:0), Vescicular Transport (EC 3.6.3.1), no gene assigned. PMID 11581500, 10856719.
- ATP [cytosol] + H2O [cytosol] + Sm (D18:1/15:0), Sphingomyelin [cytosol] => ADP [cytosol] + H+ [cytosol] + Pi [cytosol] + Sm (D18:1/15:0), Sphingomyelin [extracellular]. Transport of Sphingomyelin (D18:1/15:0), Active Transport (EC 3.6.3.44), encoded by ABCC1.
- Sm (D18:1/15:0), Sphingomyelin [extracellular] => Sm (D18:1/15:0), Sphingomyelin [cytosol]. Transport of Sphingomyelin (D18:1/15:0), Vescicular Transport (EC 3.6.3.1), no gene assigned. PMID 11581500, 10856719.
- ATP [cytosol] + H2O [cytosol] + Sm (D18:1/16:0), Sphingomyelin [cytosol] => ADP [cytosol] + H+ [cytosol] + Pi [cytosol] + Sm (D18:1/16:0), Sphingomyelin [extracellular]. Transport of Sphingomyelin (D18:1/16:0), Active Transport (EC 3.6.3.44), encoded by ABCC1.
- Sm (D18:1/16:0), Sphingomyelin [extracellular] => Sm (D18:1/16:0), Sphingomyelin [cytosol]. Transport of Sphingomyelin (D18:1/16:0), Vescicular Transport (EC 3.6.3.1), no gene assigned. PMID 11581500, 10856719.
- ATP [cytosol] + H2O [cytosol] + Sm (D18:1/16:1), Sphingomyelin [cytosol] => ADP [cytosol] + H+ [cytosol] + Pi [cytosol] + Sm (D18:1/16:1), Sphingomyelin [extracellular]. Transport of Sphingomyelin (D18:1/16:1), Active Transport (EC 3.6.3.44), encoded by ABCC1.
- Sm (D18:1/16:1), Sphingomyelin [extracellular] => Sm (D18:1/16:1), Sphingomyelin [cytosol]. Transport of Sphingomyelin (D18:1/16:1), Vescicular Transport (EC 3.6.3.1), no gene assigned. PMID 11581500, 10856719.
- ATP [cytosol] + H2O [cytosol] + Sm (D18:1/17:0), Sphingomyelin [cytosol] => ADP [cytosol] + H+ [cytosol] + Pi [cytosol] + Sm (D18:1/17:0), Sphingomyelin [extracellular]. Transport of Sphingomyelin (D18:1/17:0), Active (EC 3.6.3.44), encoded by ABCC1.
- Sm (D18:1/17:0), Sphingomyelin [extracellular] => Sm (D18:1/17:0), Sphingomyelin [cytosol]. Transport of Sphingomyelin (D18:1/17:0), Vescicular (EC 3.6.3.1), no gene assigned. PMID 11581500, 10856719.
- ATP [cytosol] + H2O [cytosol] + Sm (D18:1/18:0), Sphingomyelin [cytosol] => ADP [cytosol] + H+ [cytosol] + Pi [cytosol] + Sm (D18:1/18:0), Sphingomyelin [extracellular]. Transport of Sphingomyelin (D18:1/18:0), Active (EC 3.6.3.44), encoded by ABCC1.
- Sm (D18:1/18:0), Sphingomyelin [extracellular] => Sm (D18:1/18:0), Sphingomyelin [cytosol]. Transport of Sphingomyelin (D18:1/18:0), Vescicular, no gene assigned. PMID 11581500, 10856719.
- ATP [cytosol] + H2O [cytosol] + Sm (D18:1/18:1), Sphingomyelin [cytosol] => ADP [cytosol] + H+ [cytosol] + Pi [cytosol] + Sm (D18:1/18:1), Sphingomyelin [extracellular]. Transport of Sphingomyelin (D18:1/18:1), Active (EC 3.6.3.44), encoded by ABCC1.
- Sm (D18:1/18:1), Sphingomyelin [extracellular] => Sm (D18:1/18:1), Sphingomyelin [cytosol]. Transport of Sphingomyelin (D18:1/18:1), Vescicular, no gene assigned. PMID 11581500, 10856719.
- ATP [cytosol] + H2O [cytosol] + Sm (D18:1/20:0), Sphingomyelin [cytosol] => ADP [cytosol] + H+ [cytosol] + Pi [cytosol] + Sm (D18:1/20:0), Sphingomyelin [extracellular]. Transport of Sphingomyelin (D18:1/20:0), Active (EC 3.6.3.44), encoded by ABCC1.
- Sm (D18:1/20:0), Sphingomyelin [extracellular] => Sm (D18:1/20:0), Sphingomyelin [cytosol]. Transport of Sphingomyelin (D18:1/20:0), Vescicular, no gene assigned. PMID 11581500, 10856719.
- ATP [cytosol] + H2O [cytosol] + Sm (D18:1/20:1), Sphingomyelin [cytosol] => ADP [cytosol] + H+ [cytosol] + Pi [cytosol] + Sm (D18:1/20:1), Sphingomyelin [extracellular]. Transport of Sphingomyelin (D18:1/20:1), Active (EC 3.6.3.44), encoded by ABCC1.
- Sm (D18:1/20:1), Sphingomyelin [extracellular] => Sm (D18:1/20:1), Sphingomyelin [cytosol]. Transport of Sphingomyelin (D18:1/20:1), Vescicular, no gene assigned. PMID 11581500, 10856719.
- ATP [cytosol] + H2O [cytosol] + Sm (D18:1/21:0), Sphingomyelin [cytosol] => ADP [cytosol] + H+ [cytosol] + Pi [cytosol] + Sm (D18:1/21:0), Sphingomyelin [extracellular]. Transport of Sphingomyelin (D18:1/21:0), Active (EC 3.6.3.44), encoded by ABCC1.
- Sm (D18:1/21:0), Sphingomyelin [extracellular] => Sm (D18:1/21:0), Sphingomyelin [cytosol]. Transport of Sphingomyelin (D18:1/21:0), Vescicular, no gene assigned. PMID 11581500, 10856719.
- ATP [cytosol] + H2O [cytosol] + Sm (D18:1/22:0), Sphingomyelin [cytosol] => ADP [cytosol] + H+ [cytosol] + Pi [cytosol] + Sm (D18:1/22:0), Sphingomyelin [extracellular]. Transport of Sphingomyelin (D18:1/22:0), Active Transport (EC 3.6.3.44), encoded by ABCC1.
- Sm (D18:1/22:0), Sphingomyelin [extracellular] => Sm (D18:1/22:0), Sphingomyelin [cytosol]. Transport of Sphingomyelin (D18:1/22:0), Vescicular Transport, no gene assigned. PMID 11581500, 10856719.
- ATP [cytosol] + H2O [cytosol] + Sm (D18:1/22:1), Sphingomyelin [cytosol] => ADP [cytosol] + H+ [cytosol] + Pi [cytosol] + Sm (D18:1/22:1), Sphingomyelin [extracellular]. Transport of Sphingomyelin (D18:1/22:1), Active (EC 3.6.3.44), encoded by ABCC1.
- Sm (D18:1/22:1), Sphingomyelin [extracellular] => Sm (D18:1/22:1), Sphingomyelin [cytosol]. Transport of Sphingomyelin (D18:1/22:1), Vescicular, no gene assigned. PMID 11581500, 10856719.
- ATP [cytosol] + H2O [cytosol] + Sm (D18:1/23:0), Sphingomyelin [cytosol] => ADP [cytosol] + H+ [cytosol] + Pi [cytosol] + Sm (D18:1/23:0), Sphingomyelin [extracellular]. Transport of Sphingomyelin (D18:1/23:0), Active (EC 3.6.3.44), encoded by ABCC1.
- Sm (D18:1/23:0), Sphingomyelin [extracellular] => Sm (D18:1/23:0), Sphingomyelin [cytosol]. Transport of Sphingomyelin (D18:1/23:0), Vescicular, no gene assigned. PMID 11581500, 10856719.
- ATP [cytosol] + H2O [cytosol] + Sm (D18:0/24:0), Sphingomyelin [cytosol] => ADP [cytosol] + H+ [cytosol] + Pi [cytosol] + Sm (D18:0/24:0), Sphingomyelin [extracellular]. Transport of Sphingomyelin (D18:0/24:0), Active Transport (EC 3.6.3.44), encoded by ABCC1.
- Sm (D18:0/24:0), Sphingomyelin [extracellular] => Sm (D18:0/24:0), Sphingomyelin [cytosol]. Transport of Sphingomyelin (D18:0/24:0), Vescicular Transport, no gene assigned. PMID 11581500, 10856719.
- ATP [cytosol] + H2O [cytosol] + Sm (D18:0/25:0), Sphingomyelin [cytosol] => ADP [cytosol] + H+ [cytosol] + Pi [cytosol] + Sm (D18:0/25:0), Sphingomyelin [extracellular]. Transport of Sphingomyelin (D18:0/25:0), Active Transport (EC 3.6.3.44), encoded by ABCC1.
- Sm (D18:0/25:0), Sphingomyelin [extracellular] => Sm (D18:0/25:0), Sphingomyelin [cytosol]. Transport of Sphingomyelin (D18:0/25:0), Vescicular Transport, no gene assigned. PMID 11581500, 10856719.

Subsystem: Transport reactions